SRR9274656.asm1 (Gibbons-Lab/2021_microbiome_course_data): Valine, leucine, and isoleucine metabolism
Organism: an organism or community that the file does not name
21 reactions and 20 genes.
The model file names no subsystems; reactions are grouped by the subsystem or pathway that their identifiers have in BiGG, VMH, KEGG or MetaCyc, so a group may be only a fragment of its pathway.

- L-Alanine + (S)-Methylmalonate semialdehyde ⇌ L-3-Amino-isobutanoate + Pyruvate in the cytosol. L 3 aminoisobutyrate transaminase, encoded by k141_33_113.
- 2-Oxobutanoate + H+ + Pyruvate → (S)-2-Aceto-2-hydroxybutanoate + CO2 in the cytosol. 2-aceto-2-hydroxybutanoate synthase (EC 2.2.1.6), encoded by k141_28_654 or k141_34_81 or (k141_28_654 and k141_34_81).
- (S)-2-Aceto-2-hydroxybutanoate + H+ + NADPH ⇌ (R)-2,3-Dihydroxy-3-methylpentanoate + NADP+ in the cytosol. Ketol-acid reductoisomerase (2-Acetolactate) (EC 1.1.1.86), encoded by k141_34_78.
- (R)-2,3-Dihydroxy-3-methylpentanoate → (S)-3-Methyl-2-oxopentanoate + H2O in the cytosol. Dihydroxy-acid dehydratase (2,3-dihydroxy-3-methylpentanoate) (EC 4.2.1.9), encoded by k141_34_82.
- 2-Oxoglutarate + L-Isoleucine ⇌ (S)-3-Methyl-2-oxopentanoate + L-Glutamate in the cytosol. Isoleucine transaminase (EC 2.6.1.42), encoded by k141_34_272.
- 2-Oxoglutarate + L-Leucine ⇌ 4-Methyl-2-oxopentanoate + L-Glutamate in the cytosol. Leucine transaminase (EC 2.6.1.42, 2.6.1.6, 2.6.1.67), encoded by k141_34_272.
- 2-Oxoglutarate + L-Valine ⇌ 3-Methyl-2-oxobutanoate + L-Glutamate in the cytosol. Valine transaminase (EC 2.6.1.42, 2.6.1.6), encoded by k141_34_272 or k141_41_75.
- 3-Methyl-2-oxobutanoate + Acetyl-CoA + H2O → 3-Carboxy-3-hydroxy-4-methylpentanoate + CoA + H+ in the cytosol. 2-isopropylmalate synthase (EC 2.3.3.13), encoded by k141_19_195 or k141_19_198.
- 2-Isopropylmaleate + H2O ⇌ 3-Carboxy-3-hydroxy-4-methylpentanoate in the cytosol. 2-isopropylmalate hydratase (EC 4.2.1.33), encoded by k141_19_196 or k141_19_197 or (k141_19_196 and k141_19_197).
- 3-Methyl-2-oxobutanoate + L-Alanine ⇌ Pyruvate + L-Valine in the cytosol. Valine-pyruvate aminotransferase (EC 2.6.1.66), encoded by k141_28_131.
- H+ + 2 Pyruvate → (S)-2-Acetolactate + CO2 in the cytosol. Acetolactate synthase (EC 2.2.1.6), encoded by k141_28_654 or k141_34_81 or (k141_28_654 and k141_34_81).
- (R)-2,3-Dihydroxy-3-methylbutanoate + NADP+ ⇌ (S)-2-Acetolactate + H+ + NADPH in the cytosol. Ketol-acid reductoisomerase (2,3-dihydroxy-3-methylbutanoate) (EC 1.1.1.383, 1.1.1.86), encoded by k141_34_78.
- (R)-2,3-Dihydroxy-3-methylbutanoate → 3-Methyl-2-oxobutanoate + H2O in the cytosol. Dihydroxy-acid dehydratase (2,3-dihydroxy-3-methylbutanoate) (EC 4.2.1.9), encoded by k141_34_82.
- 2 methylbutyraldehyde + NADH ⇌ H+ + Isobutanol + NAD+ in the cytosol. IBHH, encoded by k141_28_487 or k141_30_517.
- 3-Carboxy-2-hydroxy-4-methylpentanoate + NAD+ → 3-Carboxy-4-methyl-2-oxopentanoate + H+ + NADH in the cytosol. 3-isopropylmalate dehydrogenase (EC 1.1.1.85), encoded by k141_19_193 or k141_34_75.
- 3-Carboxy-4-methyl-2-oxopentanoate + H+ → 4-Methyl-2-oxopentanoate + CO2 in the cytosol. 2-Oxo-4-methyl-3-carboxypentanoate decarboxylation (EC 1.1.1.85), encoded by k141_19_193 or k141_34_75 (can also be spontaneous).
- 3-Carboxy-2-hydroxy-4-methylpentanoate ⇌ 2-Isopropylmaleate + H2O in the cytosol. 3-isopropylmalate dehydratase (EC 4.2.1.33), encoded by k141_19_196 or k141_19_197 or (k141_19_196 and k141_19_197).
- 3-Methylbutanoic acid + ATP + CoA → AMP + Isovaleryl-CoA + Diphosphate in the cytosol. Isovaleryl CoA synthetase, encoded by k141_30_146.
- FAD + 2-methylbutanoyl-CoA → Trans-2-Methylbut-2-enoyl-CoA + FADH2 + 4 H+ in the cytosol. MB2CFO, encoded by k141_19_170.
- L-Threonine → 2-Oxobutanoate + Ammonium in the cytosol. L-threonine deaminase (EC 4.3.1.19), encoded by k141_28_66 or k141_34_81 or k141_36_167.
- 2-Oxobutanoate + Hydroxy ethyl Thiamin diphosphate → (S)-2-Aceto-2-hydroxybutanoate + Thiamine diphosphate in the cytosol. Isoleucine biosynthesi step i, encoded by k141_34_81.

Genes: k141_33_113, k141_28_654, k141_34_81, k141_34_82, k141_28_487, k141_30_517, k141_34_272, k141_19_193, k141_34_75, k141_19_196, k141_19_197, k141_19_195, k141_19_198, k141_30_146, k141_34_78, k141_19_170, k141_28_66, k141_36_167, k141_41_75, k141_28_131